Pyrimidine metabolism in Nitrobacter winogradskyi
Subsystem of Nitrobacter_winogradskyi_Nb-255_SEED_model (chaplenf/microBiome-v2.1), a genome-scale metabolic model of Nitrobacter winogradskyi. It holds 32 reactions and 25 genes.
The model file names no subsystems; reactions are grouped by the subsystem or pathway that their identifiers have in BiGG, VMH, KEGG or MetaCyc, so a group may be only a fragment of its pathway.

1. UDPglucose pyrophosphohydrolase (rxn00212), EC 3.6.1.45, 3.6.1.8, 3.6.1.9
   H2O + UDP-glucose → Glucose-1-phosphate + UMP  (cytosol)

2. ATP:nucleoside-phosphate phosphotransferase (rxn00119), EC 2.7.4.4
   ATP + UMP ⇌ ADP + UDP  (cytosol)
   Genes: peg.2048

3. Cytidine-5'-monophosphate phosphohydrolase (rxn00363), EC 3.1.3.5, 3.1.3.91
   H2O + CMP → Phosphate + H+ + Cytidine  (cytosol)

4. ITP:cytidine 5'-phosphotransferase (rxn00707), EC 2.7.1.48
   ITP + Cytidine ⇌ CMP + IDP  (cytosol)
   Genes: peg.678

5. 2'-Deoxycytidine 5'-monophosphate phosphohydrolase (rxn01218), EC 3.1.3.-, 3.1.3.5
   H2O + dCMP → Phosphate + H+ + Deoxycytidine  (cytosol)

6. ATP:nucleoside-diphosphate phosphatransferase (rxn00117), EC 2.7.4.6
   ATP + UDP ⇌ ADP + UTP  (cytosol)
   Genes: peg.1086

7. UTP:ammonia ligase(ADP-forming) (rxn00412), EC 6.3.4.2
   H2O + ATP + L-Glutamine + UTP → ADP + Phosphate + L-Glutamate + CTP + 2 H+  (cytosol)
   Genes: peg.1887

8. CTP pyrophosphohydrolase (rxn00367), EC 3.6.1.-, 3.6.1.65, 3.6.1.8
   H2O + CTP → PPi + CMP  (cytosol)

9. UTP:ammonia ligase(ADP-forming) (rxn00410), EC 6.3.4.2
   ATP + NH3 + UTP ⇌ ADP + Phosphate + CTP + 2 H+  (cytosol)
   Genes: peg.1887

10. ATP:nucleoside-diphosphate phosphatransferase (rxn00409), EC 2.7.4.6
   ATP + CDP ⇌ ADP + CTP  (cytosol)
   Genes: peg.1086

11. Uridine triphosphate pyrophosphohydrolase (rxn00463), EC 3.6.1.8
   H2O + UTP → PPi + UMP  (cytosol)
   Genes: peg.1527

12. Carbon-dioxide:L-glutamine amido-ligase (ADP-forming, (rxn00414), EC 6.3.5.5
   H2O + 2 ATP + L-Glutamine + H2CO3 → 2 ADP + Phosphate + L-Glutamate + H+ + Carbamoylphosphate  (cytosol)
   Genes: peg.2346 and peg.2373

13. Carbamoyl-phosphate:L-aspartate carbamoyltransferase (rxn01018), EC 2.1.3.2
   L-Aspartate + Carbamoylphosphate → Phosphate + 2 H+ + N-Carbamoyl-L-aspartate  (cytosol)
   Genes: peg.1379

14. (S)-Dihydroorotate amidohydrolase (rxn01465), EC 3.5.2.3
   H2O + S-Dihydroorotate ⇌ H+ + N-Carbamoyl-L-aspartate  (cytosol)
   Genes: (peg.1380) or (peg.2684)

15. (S)-Dihydroorotate:oxygen oxidoreductase (rxn01360), EC 1.3.3.1
   O2 + S-Dihydroorotate → H2O2 + Orotate  (cytosol)
   Genes: peg.155

16. Orotidine-5'-phosphate:pyrophosphate phosphoribosyltransferase (rxn01362), EC 2.4.2.10
   PRPP + Orotate → PPi + Orotidylic acid  (cytosol)
   Genes: peg.623

17. Orotidine-5'-phosphate carboxy-lyase (rxn00710), EC 4.1.1.23
   H+ + Orotidylic acid → CO2 + UMP  (cytosol)
   Genes: peg.2156

18. Uracil hydro-lyase (adding D-ribose 5-phosphate) (rxn00776), EC 4.2.1.70
   Uracil + ribose-5-phosphate ⇌ H2O + Pseudouridine 5'-phosphate  (cytosol)
   Genes: (peg.1394 and peg.2331 and peg.2452) or (peg.3073 and peg.42)

19. ATP:CMP phosphotransferase (rxn01219), EC 2.7.4.14
   ATP + dCMP ⇌ ADP + dCDP  (cytosol)
   Genes: peg.678

20. ATP:nucleoside-diphosphate phosphatransferase (rxn01673), EC 2.7.4.6
   ATP + dCDP ⇌ ADP + dCTP  (cytosol)
   Genes: peg.1086

21. dCTP aminohydrolase (rxn01672), EC 3.5.4.13
   H2O + H+ + dCTP → NH3 + dUTP  (cytosol)

22. dUTP nucleotidohydrolase (rxn01519), EC 3.6.1.19
   H2O + dUTP → PPi + dUMP  (cytosol)
   Genes: (peg.1527) or (peg.41)

23. 5'-nucleotidase (dUMP) (rxn01521), EC 3.1.3.5
   H2O + dUMP → Phosphate + H+ + Deoxyuridine  (cytosol)
   Genes: peg.1609

24. 5,10-Methylenetetrahydrofolate:dUMP C-methyltransferase (rxn01520), EC 2.1.1.45
   5-10-Methylenetetrahydrofolate + dUMP → dTMP + Dihydrofolate  (cytosol)
   Genes: peg.2609

25. ATP:dTMP phosphotransferase (rxn01513), EC 2.7.4.9
   ATP + dTMP ⇌ ADP + dTDP  (cytosol)
   Genes: (peg.1572) or (peg.488)

26. ATP:nucleoside-diphosphate phosphatransferase (rxn01512), EC 2.7.4.6
   ATP + dTDP → ADP + TTP  (cytosol)
   Genes: peg.1086

27. ATP:nucleoside-diphosphate phosphatransferase (rxn01678), EC 2.7.4.6
   ADP + dUTP → ATP + dUDP  (cytosol)
   Genes: peg.1086

28. ATP:dTMP phosphotransferase (rxn01517), EC 2.7.4.4
   ADP + dUDP → ATP + dUMP  (cytosol)
   Genes: peg.2048

29. ATP:CMP phosphotransferase (rxn00364), EC 2.7.4.14
   ATP + CMP ⇌ ADP + CDP  (cytosol)
   Genes: peg.678

30. 2'-Deoxycytidine diphosphate:oxidized-thioredoxin 2'-oxidoreductase (rxn06076), EC 1.17.4.1
   CDP + trdrd → H2O + dCDP + trdox  (cytosol)
   Genes: peg.2690

31. TRDR (rxn05289), EC 1.8.1.9
   NADPH + H+ + trdox ⇌ NADP + trdrd  (cytosol)
   Genes: peg.2352

32. 2'-Deoxyuridine 5'-diphosphate:oxidized-thioredoxin (rxn06075), EC 1.17.4.1
   UDP + trdrd → H2O + dUDP + trdox  (cytosol)
   Genes: peg.2690